One subsystem of updated_calvin_cycle (AzizBenA/iABA974_SoF1_GEM), a genome-scale metabolic model of an organism or community that the file does not name: 3 reactions and 3 genes.
The model file names no subsystems; reactions are grouped by the subsystem or pathway that their identifiers have in BiGG, VMH, KEGG or MetaCyc, so a group may be only a fragment of its pathway.

1. B-ketoacyl synthetase (octadecanoate), EC 2.3.1.41
   Acetyl-CoA + 23 H+ + 8 Malonyl CoA + 16 NADPH → 8 CO2 + 9 CoA + 7 H2O + 16 NADP+ + Octadecanoate (n-C18:0)  (cytosol)
   Genes: (AAFOLC_04940 and AAFOLC_07995) or (AAFOLC_02415 and AAFOLC_04940 and AAFOLC_07995)
   MetaNetX MNXR100911

2. B-ketoacyl synthetase (n-C18:1)
   Acetyl-CoA + 22 H+ + 8 Malonyl CoA + 15 NADPH → 8 CO2 + 9 CoA + 7 H2O + 15 NADP+ + Octadecenoate (n-C18:1)  (cytosol)
   Genes: (AAFOLC_04940 and AAFOLC_07995) or (AAFOLC_02415 and AAFOLC_04940 and AAFOLC_07995)
   MetaNetX MNXR100915

3. B-ketoacyl synthetase (n-C16:1)
   Acetyl-CoA + 19 H+ + 7 Malonyl CoA + 13 NADPH → 7 CO2 + 8 CoA + 6 H2O + Hexadecenoate (n-C16:1) + 13 NADP+  (cytosol)
   Genes: (AAFOLC_04940 and AAFOLC_07995) or (AAFOLC_02415 and AAFOLC_04940 and AAFOLC_07995)
   MetaNetX MNXR100923

Subsystem: Fatty acid synthesis